# Cardiolipin Biosynthesis CL(16:1(11Z)/18:1(11Z)/18:1(11Z)/20:0) (SMP0011896, PW012754)

Organism: Saccharomyces cerevisiae
Category: Metabolic

## Steps
1. Hydrogen Ion + Glycerone phosphate + NADPH => NADP + Glycerol 3-phosphate
2. (2E)-Hexadecenoyl-CoA + Glycerol 3-phosphate => Coenzyme A + 1-palmitoylglycerol 3-phosphate; enzyme: Glycerol-3-phosphate O-acyltransferase (GPT2, SCT1)
3. Palmityl-CoA + 1-palmitoylglycerol 3-phosphate => Coenzyme A + PA(16:1(11Z)/18:1(11Z)); enzyme: oleoyl-CoA: lysophosphatidate acyltransferase (LOA1, ALE1, TGL4, SLC1, TGL5)
4. Transport: PA(16:1(11Z)/18:1(11Z)) [Mitochondrial Outer Membrane] => PA(16:1(11Z)/18:1(11Z)) [Inner Membrane]; transporter: Ups1/Mdm35p heterodimer (UPS1, MDM35)
5. Transport: PA(16:1(11Z)/18:1(11Z)) [Endoplasmic Reticulum] => PA(16:1(11Z)/18:1(11Z)) [Mitochondrial Outer Membrane]; transporter: ERMES COMPLEX (MMM1, MDM12, MDM10, MDM34)
6. PA(16:1(11Z)/18:1(11Z)) + Cytidine triphosphate + Hydrogen Ion => Pyrophosphate + CDP-DG(16:1(11Z)/18:1(11Z)); enzyme: Phosphatidate cytidylyltransferase (CDS1, TAM41); EC 2.7.7.41
7. Glycerol 3-phosphate + CDP-DG(16:1(11Z)/18:1(11Z)) => Cytidine monophosphate + Hydrogen Ion + PGP(16:1(11Z)/18:1(11Z)); enzyme: CDP-diacylglycerol--glycerol-3-phosphate 3-phosphatidyltransferase (PGS1); EC 2.7.8.5
8. Water + PGP(16:1(11Z)/18:1(11Z)) => PG(16:1(11Z)/18:1(11Z)) + Phosphate; enzyme: Phosphatidylglycerophosphatase GEP4, mitochondrial (GEP4); EC 3.1.3.27
9. PG(16:1(11Z)/18:1(11Z)) + CDP-DG(18:1(11Z)/20:0) => Cytidine monophosphate + Hydrogen Ion + CL(16:1(11Z)/18:1(11Z)/18:1(11Z)/20:0); enzyme: Cardiolipin synthase (CMP-forming) (CRD1); EC 2.7.8.41
10. CL(16:1(11Z)/18:1(11Z)/18:1(11Z)/20:0) => CL(16:1(11Z)/18:1(11Z)/18:1(11Z)/20:0) (the change is not specified)
11. CL(16:1(11Z)/18:1(11Z)/18:1(11Z)/20:0) => 1-MLCL(0:0/16:0/16:0/16:0); enzyme: lipase Cldp1 (CENPK1137D_3078)
12. 1-MLCL(0:0/16:0/16:0/16:0) => 2-MLCL(16:0/16:0/16:0/0:0)
13. 2-MLCL(16:0/16:0/16:0/0:0) => 2-MLCL(16:0/16:0/16:0/0:0) (the change is not specified)
14. 2-MLCL(16:0/16:0/16:0/0:0) => CL(16:1(11Z)/18:1(11Z)/18:1(11Z)/20:0); enzyme: transacylase Taz1p (CENPK1137D_1833)

## Proteins
Glycerol-3-phosphate O-acyltransferase 2 (GPT2, P36148); Glycerol-3-phosphate O-acyltransferase 1 (SCT1, P32784); acyl-CoA:lyso-phospholipid acyltransferase (ALE1, Q08548); Probable 1-acyl-sn-glycerol-3-phosphate acyltransferase (SLC1, P33333); Lipase 4 (TGL4, P36165); Lysophosphatidic acid:oleoyl-CoA acyltransferase 1 (LOA1, Q06508); Lipase 5 (TGL5, Q12043); CDP-diacylglycerol--glycerol-3-phosphate 3-phosphatidyltransferase (PGS1, P25578); Phosphatidate cytidylyltransferase, mitochondrial (TAM41, P53230); Phosphatidylglycerophosphatase GEP4, mitochondrial (GEP4, P38812); Protein UPS1, mitochondrial (UPS1, Q05776); Mitochondrial distribution and morphology protein 34 (MDM34, P53083); Phosphatidate cytidylyltransferase (CDS1, P38221); Mitochondrial distribution and morphology protein 35 (MDM35, O60200); Maintenance of mitochondrial morphology protein 1 (MMM1, P41800); Mitochondrial distribution and morphology protein 10 (MDM10, P18409); Mitochondrial distribution and morphology protein 12 (MDM12, Q92328); Cardiolipin synthase (CMP-forming) (CRD1, Q07560); lipase Cldp1 (CENPK1137D_3078, N1P9W4); transacylase Taz1p (CENPK1137D_1833, N1NWI7)

## Metabolites
(2E)-Hexadecenoyl-CoA; 1-MLCL(0:0/16:0/16:0/16:0); 1-palmitoylglycerol 3-phosphate; 2-MLCL(16:0/16:0/16:0/0:0); CDP-DG(16:1(11Z)/18:1(11Z)); CDP-DG(18:1(11Z)/20:0); CL(16:1(11Z)/18:1(11Z)/18:1(11Z)/20:0); Coenzyme A; Cytidine monophosphate; Cytidine triphosphate; Glycerol 3-phosphate; Glycerone phosphate; Hydrogen Ion; NADP; NADPH; PA(16:1(11Z)/18:1(11Z)); PG(16:1(11Z)/18:1(11Z)); PGP(16:1(11Z)/18:1(11Z)); Palmityl-CoA; Phosphate; Pyrophosphate; Water

## Description
The biosynthesis of cardiolipin (CL) begins in the endoplasmic reticulum. Glycerone phosphate interacts with an NADPH resulting in the release of NADP and glycerol 3-phosphate. Glycerol 3-phosphate reacts with glycerol-3-phosphate O-acyltransferase resulting in the release of 1-acyl-sn-glycerol 3-phosphate (lysophosphatidic acid or LysoPA). The resulting compound reacts with an acyl-CoA via lysophosphatidate acyltransferase, resulting in the release of a phosphatidic acid (PA or 1,2-diacyl-sn-glycerol 3-phosphate). Phosphatidic acid is transported to the mitochondrial outer membrane. Once in, it gets transported into the mitochondrial inner membrane. The phosphatidic acid reacts with cytidine triphosphate through a phosphatidate cytidyltransferase resulting in the release of a CDP-diacylglycerol (CDP-DG). The resulting compound reacts with a glycerol 3-phosphate through a CDP-diacylglycerol-glycerol-3-phosphate 3-phosphatidyltransferase resulting in the release of cytidine monophosphate and phosphatidylglycerophosphate (PGP). PGP reacts with phosphatidylglycerophosphatase GEP4 resulting in the release of phosphatidylglycerol (PG). PG reacts with a CDP-DG through a cardiolipin synthase resulting in the release of CL and cytidine monophosphate. Cardiolipin remodelling begins with the removal of an acyl chain to form 1-monolysocardiolipin (1-MLCL) via the lipase Cld1p. This is followed by the enzyme Taz1p transferring an acyl chain from a phospholipid (e.g. phosphatidylcholine) to reform cardiolipin.

## References
PMID 24184646